Folate Metabolism in an organism or community that the file does not name
Subsystem of wt_unconstrained (babakml/FBA_perturbation), a genome-scale metabolic model of an organism or community that the file does not name. It holds 9 reactions and 8 genes.
The model file names no subsystems; reactions are grouped by the subsystem or pathway that their identifiers have in BiGG, VMH, KEGG or MetaCyc, so a group may be only a fragment of its pathway.

1. 2-amino-4-hydroxy-6-hydroxymethyldihydropteridine diphosphokinase, EC 2.7.6.3
   2 Amino 4 hydroxy 6 hydroxymethyl 7 8 dihydropteridine + ATP <-> 2 Amino 4 hydroxy 6 hydroxymethyl 7 8 dihydropteridine diphosphate + H+ + AMP  (cytosol)
   Genes: EF3268

2. Tetrahydrofolate:L-glutamate gamma-ligase (ADP-forming), EC 6.3.2.17
   L-Glutamate + ATP + 5,6,7,8-Tetrahydrofolate <-> Phosphate + ADP + Tetrahydrofolyl Glu 2 + H+  (cytosol)
   Genes: EF2928

3. 5-formyltetrahydrofolate cyclo-ligase, EC 6.3.3.2
   ATP + 5 Formyltetrahydrofolate <-> ADP + Phosphate + 5,10-Methenyltetrahydrofolate  (cytosol)
   Genes: EF2791

4. methylenetetrahydrofolate dehydrogenase (NADP), EC 1.5.1.5
   5,10-Methylenetetrahydrofolate + NADP+ <-> NADPH + 5,10-Methenyltetrahydrofolate  (cytosol)
   Genes: EF0978

5. methenyltetrahydrofolate cyclohydrolase, EC 3.5.4.9
   H2O + 5,10-Methenyltetrahydrofolate <-> H+ + 10-Formyltetrahydrofolate  (cytosol)
   Genes: EF0978

6. formate-tetrahydrofolate ligase, EC 6.3.4.3
   ATP + Formate + 5,6,7,8-Tetrahydrofolate <-> ADP + Phosphate + 10-Formyltetrahydrofolate  (cytosol)
   Genes: EF1725

7. methylenetetrahydrofolate reductase (NADPH2)
   5-Methyltetrahydrofolate + NADP+ <-> 5,10-Methylenetetrahydrofolate + 2 H+ + NADPH  (cytosol)
   Genes: unknown gene

8. dihydrofolate reductase, EC 1.5.1.3
   NADP+ + 7,8-Dihydrofolate <-> NADPH + Folate  (cytosol)
   Genes: EF1577

9. Glycolaldehyde dehydrogenase, EC 1.2.1.21
   Glycolaldehyde + H2O + NAD+ <-> Glycolate + 2 H+ + NADH  (cytosol)
   Genes: EF0253 or EF1624